One subsystem of Nostoc-punctiforme (paromita98/RECONSTRUCTION-OF-GENOME-SCALE-METABOLIC-MODEL), a genome-scale metabolic model of Nostoc punctiforme: 63 reactions and 11 genes.

1. Dodecanoyl-[acyl-carrier protein]:malonyl-CoA C-acyltransferase(decarboxylating, oxoacyl- and enoyl-reducing), EC 2.3.1.86
   H+ + NADH + (2E)-Dodecenoyl-[acp] → NAD + Dodecanoyl-ACP  (cytosol)
   Genes: NC_010628_1_2510879_2509419 or NC_010628_1_6814523_6813759 or NC_010628_1_7824676_7826193

2. dodecanoyl-[acyl-carrier-protein]:malonyl-[acyl-carrier-protein] C-acyltransferase (decarboxylating), EC 2.3.1.179, 2.3.1.41
   H+ + Dodecanoyl-ACP + Malonyl-acyl-carrierprotein- → CO2 + 3-oxotetradecanoyl-acp + ACP  (cytosol)
   Genes: NC_010628_1_144426_145388 or NC_010628_1_2510879_2509419 or NC_010628_1_2513882_2512920 or NC_010628_1_2515293_2514070 or NC_010628_1_4586763_4587887 or NC_010628_1_5668070_5666844 or NC_010628_1_7824676_7826193

3. (3R)-3-Hydroxytetradecanoyl-[acyl-carrier-protein]:NADP+ oxidoreductase, EC 2.3.1.86
   NADP + HMA ⇌ H+ + NADPH + 3-oxotetradecanoyl-acp  (cytosol)
   Genes: NC_010628_1_2510879_2509419 or NC_010628_1_2895651_2896391 or NC_010628_1_7824676_7826193

4. Dodecanoyl-[acyl-carrier-protein] hydrolase, EC 3.1.2.21
   H2O + Dodecanoyl-ACP → H+ + ACP + ddca  (cytosol)
   Genes: NC_010628_1_1769438_1766838 or NC_010628_1_612403_610106

5. (3R)-3-Hydroxybutanoyl-[acyl-carrier-protein] hydro-lyase, EC 4.2.1.59, 4.2.1.58, 4.2.1.60, 4.2.1.61
   (R)-3-Hydroxybutanoyl-[acyl-carrier protein] → H2O + But-2-enoyl-[acyl-carrier protein]  (cytosol)

6. Butyryl-[acyl-carrier protein]:malonyl-CoA C-acyltransferase(decarboxylating, oxoacyl- and enoyl-reducing), EC 2.3.1.86
   H+ + NADH + But-2-enoyl-[acyl-carrier protein] → NAD + Butyryl-ACP  (cytosol)
   Genes: NC_010628_1_2510879_2509419 or NC_010628_1_6814523_6813759 or NC_010628_1_7824676_7826193

7. butyryl-[acyl-carrier protein]:malonyl-[acyl-carrier-protein] C-acyltransferase (decarboxylating), EC 2.3.1.179, 2.3.1.41
   H+ + Butyryl-ACP + Malonyl-acyl-carrierprotein- → CO2 + 3-Oxohexanoyl-[acp] + ACP  (cytosol)
   Genes: NC_010628_1_144426_145388 or NC_010628_1_2510879_2509419 or NC_010628_1_2513882_2512920 or NC_010628_1_2515293_2514070 or NC_010628_1_4586763_4587887 or NC_010628_1_5668070_5666844 or NC_010628_1_7824676_7826193

8. (3R)-3-Hydroxyhexanoyl-[acyl-carrier-protein]:NADP+ oxidoreductase, EC 2.3.1.86
   NADP + D-3-Hydroxyhexanoyl-[acp] ⇌ H+ + NADPH + 3-Oxohexanoyl-[acp]  (cytosol)
   Genes: NC_010628_1_2510879_2509419 or NC_010628_1_2895651_2896391 or NC_010628_1_7824676_7826193

9. 3-hydroxyacyl-[acyl-carrier-protein] dehydratase (n-C4:0), EC 4.2.1.59, 4.2.1.58, 4.2.1.60, 4.2.1.61
   (R)-3-Hydroxyacyl-[acyl-carrier protein] ⇌ H2O + But-2-enoyl-[acyl-carrier protein]  (cytosol)

10. (3R)-3-Hydroxybutanoyl-[acyl-carrier-protein] hydro-lyase, EC 2.3.1.86
   D-3-Hydroxyhexanoyl-[acp] ⇌ H2O + (2E)-Hexenoyl-[acp]  (cytosol)
   Genes: NC_010628_1_2510879_2509419 or NC_010628_1_7824676_7826193

11. Hexanoyl-[acyl-carrier protein]:malonyl-CoA C-acyltransferase(decarboxylating, oxoacyl- and enoyl-reducing), EC 2.3.1.86
   H+ + NADH + (2E)-Hexenoyl-[acp] → NAD + Hexanoyl-ACP  (cytosol)
   Genes: NC_010628_1_2510879_2509419 or NC_010628_1_6814523_6813759 or NC_010628_1_7824676_7826193

12. hexanoyl-[acyl-carrier protein]:malonyl-[acyl-carrier-protein] C-acyltransferase (decarboxylating), EC 2.3.1.179, 2.3.1.41
   H+ + Hexanoyl-ACP + Malonyl-acyl-carrierprotein- → CO2 + 3-oxooctanoyl-acp + ACP  (cytosol)
   Genes: NC_010628_1_144426_145388 or NC_010628_1_2510879_2509419 or NC_010628_1_2513882_2512920 or NC_010628_1_2515293_2514070 or NC_010628_1_4586763_4587887 or NC_010628_1_5668070_5666844 or NC_010628_1_7824676_7826193

13. (3R)-3-Hydroxyoctanoyl-[acyl-carrier-protein]:NADP+ oxidoreductase, EC 2.3.1.86
   NADP + (R)-3-Hydroxyoctanoyl-[acyl-carrier protein] ⇌ H+ + NADPH + 3-oxooctanoyl-acp  (cytosol)
   Genes: NC_010628_1_2510879_2509419 or NC_010628_1_2895651_2896391 or NC_010628_1_7824676_7826193

14. (3R)-3-Hydroxypalmitoyl-[acyl-carrier-protein] hydro-lyase, EC 2.3.1.86
   R-3-hydroxypalmitoyl-acyl-carrierprotein- ⇌ H2O + (2E)-Hexadecenoyl-[acp]  (cytosol)
   Genes: NC_010628_1_2510879_2509419 or NC_010628_1_7824676_7826193

15. Hexadecanoyl-[acyl-carrier protein]:malonyl-CoA C-acyltransferase(decarboxylating, oxoacyl- and enoyl-reducing), EC 2.3.1.86
   H+ + NADH + (2E)-Hexadecenoyl-[acp] → NAD + hexadecanoyl-acp  (cytosol)
   Genes: NC_010628_1_2510879_2509419 or NC_010628_1_6814523_6813759 or NC_010628_1_7824676_7826193

16. trans hexadecenoyl-[acp] reductase, EC 1.3.1.9
   H+ + NADH + (2E)-Hexadecenoyl-[acp] → NAD + Palmitoyl-ACP  (cytosol)
   Genes: NC_010628_1_6814523_6813759

17. 3-oxoacyl-[acyl-carrier-protein] synthase (n-C18:0), EC 2.3.1.179, 2.3.1.41
   H+ + Malonyl-acyl-carrierprotein- + Palmitoyl-ACP → CO2 + ACP + 3-Oxooctadecanoyl-[acyl-carrier protein]  (cytosol)
   Genes: NC_010628_1_2515293_2514070 or NC_010628_1_4586763_4587887 or NC_010628_1_5668070_5666844

18. 3-oxoacyl-[acyl-carrier-protein] reductase (n-C18:0), EC 1.1.1.100
   H+ + NADPH + 3-Oxooctadecanoyl-[acyl-carrier protein] ⇌ NADP + R-3-Hydroxyoctadecanoyl-acyl-carrierprotein-  (cytosol)
   Genes: NC_010628_1_2895651_2896391

19. 3-hydroxyacyl-[acyl-carrier-protein] dehydratase (n-C18:0), EC 4.2.1.59, 4.2.1.58, 4.2.1.60, 4.2.1.61
   R-3-Hydroxyoctadecanoyl-acyl-carrierprotein- → H2O + trans-octadec-2-enoyl-[acyl-carrier protein]  (cytosol)

20. (3R)-3-Hydroxybutanoyl-[acyl-carrier-protein] hydro-lyase, EC 2.3.1.86
   (R)-3-Hydroxyoctanoyl-[acyl-carrier protein] → H2O + (2E)-Octenoyl-[acp]  (cytosol)
   Genes: NC_010628_1_2510879_2509419 or NC_010628_1_7824676_7826193

21. Octanoyl-[acyl-carrier protein]:malonyl-CoA C-acyltransferase(decarboxylating, oxoacyl- and enoyl-reducing), EC 2.3.1.86
   H+ + NADH + (2E)-Octenoyl-[acp] → NAD + Octanoyl-ACP  (cytosol)
   Genes: NC_010628_1_2510879_2509419 or NC_010628_1_6814523_6813759 or NC_010628_1_7824676_7826193

22. Octanoyl-[acyl-carrier protein]:malonyl-[acyl-carrier-protein] C-acyltransferase (decarboxylating), EC 2.3.1.179, 2.3.1.41
   H+ + Octanoyl-ACP + Malonyl-acyl-carrierprotein- → CO2 + 3-oxodecanoyl-acp + ACP  (cytosol)
   Genes: NC_010628_1_144426_145388 or NC_010628_1_2510879_2509419 or NC_010628_1_2513882_2512920 or NC_010628_1_2515293_2514070 or NC_010628_1_4586763_4587887 or NC_010628_1_5668070_5666844 or NC_010628_1_7824676_7826193

23. (3R)-3-Hydroxydecanoyl-[acyl-carrier-protein]:NADP+ oxidoreductase, EC 2.3.1.86
   H+ + NADPH + 3-oxodecanoyl-acp → NADP + (R)-3-Hydroxydecanoyl-[acyl-carrier protein]  (cytosol)
   Genes: NC_010628_1_2510879_2509419 or NC_010628_1_2895651_2896391 or NC_010628_1_7824676_7826193

24. (3R)-3-Hydroxybutanoyl-[acyl-carrier-protein] hydro-lyase, EC 2.3.1.86
   (R)-3-Hydroxydecanoyl-[acyl-carrier protein] ⇌ H2O + (2E)-Decenoyl-[acp]  (cytosol)
   Genes: NC_010628_1_2510879_2509419 or NC_010628_1_7824676_7826193

25. Decanoyl-[acyl-carrier protein]:malonyl-CoA C-acyltransferase(decarboxylating, oxoacyl- and enoyl-reducing), EC 2.3.1.86
   H+ + NADH + (2E)-Decenoyl-[acp] → NAD + Decanoyl-ACP  (cytosol)
   Genes: NC_010628_1_2510879_2509419 or NC_010628_1_6814523_6813759 or NC_010628_1_7824676_7826193

26. Decanoyl-[acyl-carrier protein]:malonyl-[acyl-carrier-protein] C-acyltransferase (decarboxylating), EC 2.3.1.179, 2.3.1.41
   H+ + Decanoyl-ACP + Malonyl-acyl-carrierprotein- → CO2 + 3-oxododecanoyl-acp + ACP  (cytosol)
   Genes: NC_010628_1_144426_145388 or NC_010628_1_2510879_2509419 or NC_010628_1_2513882_2512920 or NC_010628_1_2515293_2514070 or NC_010628_1_4586763_4587887 or NC_010628_1_5668070_5666844 or NC_010628_1_7824676_7826193

27. (3R)-3-Hydroxydodecanoyl-[acyl-carrier-protein]:NADP+ oxidoreductase, EC 2.3.1.86
   NADP + D-3-Hydroxydodecanoyl-[acp] ⇌ H+ + NADPH + 3-oxododecanoyl-acp  (cytosol)
   Genes: NC_010628_1_2510879_2509419 or NC_010628_1_2895651_2896391 or NC_010628_1_7824676_7826193

28. fatty-acyl-ACP hydrolase, EC 3.1.2.14
   H2O + Decanoyl-ACP → H+ + ACP + Decanoate  (cytosol)

29. fatty-acyl-ACP hydrolase, EC 3.1.2.14
   H2O + Octanoyl-ACP → H+ + ACP + octanoate  (cytosol)

30. (3R)-3-Hydroxypalmitoyl-[acyl-carrier-protein] hydro-lyase, EC 2.3.1.86
   HMA ⇌ H2O + (2E)-Tetradecenoyl-[acp]  (cytosol)
   Genes: NC_010628_1_2510879_2509419 or NC_010628_1_7824676_7826193

31. Tetradecanoyl-[acyl-carrier protein]:malonyl-CoA C-acyltransferase(decarboxylating, oxoacyl- and enoyl-reducing), EC 2.3.1.86
   H+ + NADH + (2E)-Tetradecenoyl-[acp] → NAD + Myristoyl-ACP  (cytosol)
   Genes: NC_010628_1_2510879_2509419 or NC_010628_1_6814523_6813759 or NC_010628_1_7824676_7826193

32. Tetradecanoyl-[acyl-carrier protein]:malonyl-[acyl-carrier-protein] C-acyltransferase (decarboxylating), EC 2.3.1.179, 2.3.1.41
   H+ + Myristoyl-ACP + Malonyl-acyl-carrierprotein- → CO2 + 3-oxohexadecanoyl-acp + ACP  (cytosol)
   Genes: NC_010628_1_144426_145388 or NC_010628_1_2510879_2509419 or NC_010628_1_2513882_2512920 or NC_010628_1_2515293_2514070 or NC_010628_1_4586763_4587887 or NC_010628_1_5668070_5666844 or NC_010628_1_7824676_7826193

33. (3R)-3-Hydroxypalmitoyl-[acyl-carrier-protein]:NADP+ oxidoreductase, EC 2.3.1.86
   NADP + R-3-hydroxypalmitoyl-acyl-carrierprotein- ⇌ H+ + NADPH + 3-oxohexadecanoyl-acp  (cytosol)
   Genes: NC_010628_1_2510879_2509419 or NC_010628_1_2895651_2896391 or NC_010628_1_7824676_7826193

34. fatty-acyl-ACP hydrolase, EC 3.1.2.14
   H2O + Myristoyl-ACP → H+ + ACP + Myristic acid  (cytosol)

35. (3R)-3-Hydroxybutanoyl-[acyl-carrier protein]:NADP+ oxidoreductase, EC 2.3.1.86
   NADP + (R)-3-Hydroxybutanoyl-[acyl-carrier protein] ⇌ H+ + NADPH + Acetoacetyl-ACP  (cytosol)
   Genes: NC_010628_1_2510879_2509419 or NC_010628_1_2895651_2896391 or NC_010628_1_7824676_7826193

36. acyl-[acyl-carrier-protein]:NAD+ oxidoreductase, EC 1.3.1.9
   H+ + NADH + trans-2,3-Dehydroacyl-[acyl-carrier protein] → NAD + Acyl-[acyl-carrier protein]  (cytosol)
   Genes: NC_010628_1_6814523_6813759

37. (3R)-3-Hydroxypalmitoyl-[acyl-carrier protein] hydro-lyase, EC 4.2.1.59, 4.2.1.58, 4.2.1.60, 4.2.1.61
   R-3-hydroxypalmitoyl-acyl-carrierprotein- ⇌ H2O + 2-Hexadecenoyl-[acyl-carrier protein]  (cytosol)

38. rxn07579, EC 1.3.1.9
   H+ + NADH + (2E)-Octadecenoyl-[acp] → NAD + Stearoyl-[acyl-carrier protein]  (cytosol)
   Genes: NC_010628_1_6814523_6813759

39. RXN-9548, EC 3.1.2.14
   H2O + Stearoyl-[acyl-carrier protein] → H+ + ACP + ocdca  (cytosol)

40. 3-oxoacyl-[acyl-carrier-protein] synthase (n-C12:1), EC 2.3.1.179, 2.3.1.41
   H+ + Malonyl-acyl-carrierprotein- + cis-dec-3-enoyl-[acyl-carrier protein] → CO2 + ACP + 3-oxo-cis-dodec-5-enoyl-[acyl-carrier protein]  (cytosol)
   Genes: NC_010628_1_2515293_2514070 or NC_010628_1_4586763_4587887 or NC_010628_1_5668070_5666844

41. 3-oxoacyl-[acyl-carrier-protein] reductase (n-C12:1), EC 1.1.1.100
   H+ + NADPH + 3-oxo-cis-dodec-5-enoyl-[acyl-carrier protein] ⇌ NADP + (R)-3-hydroxy-cis-dodec-5-enoyl-[acyl-carrier protein]  (cytosol)
   Genes: NC_010628_1_2895651_2896391

42. 3-hydroxyacyl-[acyl-carrier-protein] dehydratase (n-C12:1), EC 4.2.1.59, 4.2.1.58, 4.2.1.60, 4.2.1.61
   (R)-3-hydroxy-cis-dodec-5-enoyl-[acyl-carrier protein] → H2O + trans-3-cis-5-dodecenoyl-[acyl-carrier protein]  (cytosol)

43. enoyl-[acyl-carrier-protein] reductase (NADH) (n-C12:1), EC 1.3.1.9
   H+ + NADH + trans-3-cis-5-dodecenoyl-[acyl-carrier protein] ⇌ NAD + cis-dodec-5-enoyl-[acyl-carrier protein]  (cytosol)
   Genes: NC_010628_1_6814523_6813759

44. 3-oxoacyl-[acyl-carrier-protein] synthase (n-C14:1), EC 2.3.1.179, 2.3.1.41
   H+ + Malonyl-acyl-carrierprotein- + cis-dodec-5-enoyl-[acyl-carrier protein] → CO2 + ACP + 3-oxo-cis-myristol-7-eoyl-[acyl-carrier protein]  (cytosol)
   Genes: NC_010628_1_2515293_2514070 or NC_010628_1_4586763_4587887 or NC_010628_1_5668070_5666844

45. 3-oxoacyl-[acyl-carrier-protein] reductase (n-C14:1), EC 1.1.1.100
   H+ + NADPH + 3-oxo-cis-myristol-7-eoyl-[acyl-carrier protein] ⇌ NADP + (R)-3-hydroxy-cis-myristol-7-eoyl-[acyl-carrier protein]  (cytosol)
   Genes: NC_010628_1_2895651_2896391

46. 3-hydroxyacyl-[acyl-carrier-protein] dehydratase (n-C14:1), EC 4.2.1.59, 4.2.1.58, 4.2.1.60, 4.2.1.61
   (R)-3-hydroxy-cis-myristol-7-eoyl-[acyl-carrier protein] → H2O + trans-3-cis-7-myristoleoyl-[acyl-carrier protein]  (cytosol)

47. enoyl-[acyl-carrier-protein] reductase (NADH) (n-C14:1), EC 1.3.1.9
   H+ + NADH + trans-3-cis-7-myristoleoyl-[acyl-carrier protein] ⇌ NAD + Tetradecenoyl-ACP  (cytosol)
   Genes: NC_010628_1_6814523_6813759

48. 3-oxoacyl-[acyl-carrier-protein] synthase (n-C16:1), EC 2.3.1.179, 2.3.1.41
   H+ + Malonyl-acyl-carrierprotein- + Tetradecenoyl-ACP → CO2 + ACP + 3-oxo-cis-palm-9-eoyl-[acyl-carrier protein]  (cytosol)
   Genes: NC_010628_1_2515293_2514070 or NC_010628_1_4586763_4587887 or NC_010628_1_5668070_5666844

49. 3-oxoacyl-[acyl-carrier-protein] reductase (n-C16:1), EC 1.1.1.100
   H+ + NADPH + 3-oxo-cis-palm-9-eoyl-[acyl-carrier protein] ⇌ NADP + (R)-3-hydroxy-cis-palm-9-eoyl-[acyl-carrier protein]  (cytosol)
   Genes: NC_010628_1_2895651_2896391

50. 3-hydroxyacyl-[acyl-carrier-protein] dehydratase (n-C16:1), EC 4.2.1.59, 4.2.1.58, 4.2.1.60, 4.2.1.61
   (R)-3-hydroxy-cis-palm-9-eoyl-[acyl-carrier protein] → H2O + trans-3-cis-9-palmitoleoyl-[acyl-carrier protein]  (cytosol)

51. enoyl-[acyl-carrier-protein] reductase (NADH) (n-C16:1), EC 1.3.1.9
   H+ + NADH + trans-3-cis-9-palmitoleoyl-[acyl-carrier protein] ⇌ NAD + Hexadecenoyl-ACP  (cytosol)
   Genes: NC_010628_1_6814523_6813759

52. 3-oxoacyl-[acyl-carrier-protein] synthase (n-C18:1), EC 2.3.1.179, 2.3.1.41
   H+ + Malonyl-acyl-carrierprotein- + Hexadecenoyl-ACP → CO2 + ACP + 3-oxo-cis-vacc-11-enoyl-[acyl-carrier protein]  (cytosol)
   Genes: NC_010628_1_2515293_2514070 or NC_010628_1_4586763_4587887 or NC_010628_1_5668070_5666844

53. 3-oxoacyl-[acyl-carrier-protein] reductase (n-C18:1), EC 1.1.1.100
   H+ + NADPH + 3-oxo-cis-vacc-11-enoyl-[acyl-carrier protein] ⇌ NADP + (R)-3-hydroxy-cis-vacc-11-enoyl-[acyl-carrier protein]  (cytosol)
   Genes: NC_010628_1_2895651_2896391

54. 3-hydroxyacyl-[acyl-carrier-protein] dehydratase (n-C18:1), EC 4.2.1.59, 4.2.1.58, 4.2.1.60, 4.2.1.61
   (R)-3-hydroxy-cis-vacc-11-enoyl-[acyl-carrier protein] → H2O + trans-3-cis-11-vacceoyl-[acyl-carrier protein]  (cytosol)

55. enoyl-[acyl-carrier-protein] reductase (NADH) (n-C18:1), EC 1.3.1.9
   H+ + NADH + trans-3-cis-11-vacceoyl-[acyl-carrier protein] ⇌ NAD + Octadecenoyl-ACP  (cytosol)
   Genes: NC_010628_1_6814523_6813759

56. fatty-acyl-ACP hydrolase, EC 3.1.2.14
   H2O + Octadecanoyl-ACP → H+ + ACP + ocdca  (cytosol)

57. b-ketoacyl synthetase (Iso-C14:0), EC 2.3.1.179, 2.3.1.41
   12 H+ + 8 NADPH + 4 Malonyl-acyl-carrierprotein- + Iso-C6:0 ACP → 4 H2O + 4 CO2 + 8 NADP + 4 ACP + Iso-C14:0 ACP  (cytosol)
   Genes: NC_010628_1_2515293_2514070 or NC_010628_1_4586763_4587887 or NC_010628_1_5668070_5666844

58. b-ketoacyl synthetase (Iso-C15:0), EC 2.3.1.179, 2.3.1.41
   12 H+ + 8 NADPH + 4 Malonyl-acyl-carrierprotein- + Iso-C7:0 ACP → 4 H2O + 4 CO2 + 8 NADP + 4 ACP + iso-C15:0 ACP  (cytosol)
   Genes: NC_010628_1_2515293_2514070 or NC_010628_1_4586763_4587887 or NC_010628_1_5668070_5666844

59. b-ketoacyl synthetase (C15:0), EC 2.3.1.179, 2.3.1.41
   15 H+ + 10 NADPH + 5 Malonyl-acyl-carrierprotein- + Fatty Acid (n-C5:0 ACP) → 5 H2O + 5 CO2 + 10 NADP + 5 ACP + pentadecanoyl-ACP (n-C15:0ACP)  (cytosol)
   Genes: NC_010628_1_2515293_2514070 or NC_010628_1_4586763_4587887 or NC_010628_1_5668070_5666844

60. b-ketoacyl synthetase (Iso-C16:0), EC 2.3.1.179, 2.3.1.41
   15 H+ + 10 NADPH + 5 Malonyl-acyl-carrierprotein- + Iso-C6:0 ACP → 5 H2O + 5 CO2 + 10 NADP + 5 ACP + Iso-C16:0 ACP  (cytosol)
   Genes: NC_010628_1_2515293_2514070 or NC_010628_1_4586763_4587887 or NC_010628_1_5668070_5666844

61. b-ketoacyl synthetase (C17:0), EC 2.3.1.179, 2.3.1.41
   18 H+ + 12 NADPH + 6 Malonyl-acyl-carrierprotein- + Fatty Acid (n-C5:0 ACP) → 6 H2O + 6 CO2 + 12 NADP + 6 ACP + heptadecanoyl-ACP (n-C17:0ACP)  (cytosol)
   Genes: NC_010628_1_2515293_2514070 or NC_010628_1_4586763_4587887 or NC_010628_1_5668070_5666844

62. MALONYL-ACPDECARBOX-RXN, EC 2.3.1.179, 2.3.1.41
   H+ + Malonyl-acyl-carrierprotein- → CO2 + Acetyl-ACP  (cytosol)
   Genes: NC_010628_1_2515293_2514070 or NC_010628_1_4586763_4587887 or NC_010628_1_5668070_5666844

63. Acyl-[acyl-carrier-protein]:malonyl-[acyl-carrier-protein] C-acyltransferase (decarboxylating), EC 2.3.1.179, 2.3.1.41
   H+ + Malonyl-acyl-carrierprotein- + Acetyl-ACP → CO2 + Acetoacetyl-ACP + ACP  (cytosol)
   Genes: NC_010628_1_144426_145388 or NC_010628_1_2510879_2509419 or NC_010628_1_2513882_2512920 or NC_010628_1_2515293_2514070 or NC_010628_1_4586763_4587887 or NC_010628_1_5668070_5666844 or NC_010628_1_7824676_7826193

Genes: NC_010628_1_2510879_2509419, NC_010628_1_6814523_6813759, NC_010628_1_7824676_7826193, NC_010628_1_2895651_2896391, NC_010628_1_144426_145388, NC_010628_1_2513882_2512920, NC_010628_1_2515293_2514070, NC_010628_1_4586763_4587887, NC_010628_1_5668070_5666844, NC_010628_1_1769438_1766838, NC_010628_1_612403_610106

Subsystem: palmitoleate biosynthesis I (from (5Z)-dodec-5-enoate)